# Flagellar assembly - Enterococcus faecalis V583
KEGG pathway efa02040
Organism: Enterococcus faecalis V583 (Prokaryotes > Bacteria > Bacilli > Enterococcus)
Derived from the reference map by orthology, which does not show that the pathway is active here.
Class: Cellular Processes > Cell motility

Genes:
  sigA (EF1522): RNA polymerase sigma-43 factor [K03086]
  rpoN (EF0782): RNA polymerase sigma-54 factor [K03092]
